One subsystem of iBsu1103 (SophiaSantos/DesignOptimizationMicrobialCommunities), a genome-scale metabolic model of an organism or community that the file does not name: 7 reactions.
The model file names no subsystems; reactions are grouped by the subsystem or pathway that their identifiers have in BiGG, VMH, KEGG or MetaCyc, so a group may be only a fragment of its pathway.

1. ATP:thiamin pyrophosphotransferase, EC 2.7.6.2
   Thiamin_C12H17N4OS + ATP_C10H13N5O13P3 <=> AMP_C10H13N5O7P + Thiamin diphosphate  (cytosol)

2. ATP:thiamin-phosphate phosphotransferase, EC 2.7.4.16
   ATP_C10H13N5O13P3 + Thiamin monophosphate <=> ADP_C10H13N5O10P2 + Thiamin diphosphate  (cytosol)

3. ATP:4-methyl-5-(2-hydroxyethyl)-thiazole 2-phosphotransferase, EC 2.7.1.50
   ATP_C10H13N5O13P3 + 5-(2-Hydroxyethyl)-4-methylthiazole <=> ADP_C10H13N5O10P2 + 4-Methyl-5-(2-phosphoethyl)-thiazole_C6H9NO4PS  (cytosol)

4. 2-Methyl-4-amino-5-hydroxymethylpyrimidine-diphosphate:4-methyl-5-, EC 2.5.1.3
   H+ + 2-Methyl-4-amino-5-hydroxymethylpyrimidine diphosphate + 4-Methyl-5-(2-phosphoethyl)-thiazole_C6H9NO4PS <=> Pyrophosphate_H2O7P2 + Thiamin monophosphate  (cytosol)

5. ATP:4-amino-2-methyl-5-phosphomethylpyrimidine phosphotransferase, EC 2.7.4.7
   ATP_C10H13N5O13P3 + 4-Amino-2-methyl-5-phosphomethylpyrimidine_C6H9N3O4P <=> 2-Methyl-4-amino-5-hydroxymethylpyrimidine diphosphate + ADP_C10H13N5O10P2  (cytosol)

6. 1-Deoxy-D-xylulose-5-phosphate pyruvate-lyase (carboxylating), EC 2.2.1.7
   H+ + Pyruvate_C3H3O3 + D-Glyceraldehyde 3-phosphate => CO2_CO2 + 1-Deoxy-D-xylulose 5-phosphate  (cytosol)

7. Thiamin hydrolase, EC 3.5.99.2
   H2O_H2O + Thiamin_C12H17N4OS <=> H+ + 4-Amino-5-hydroxymethyl-2-methylpyrimidine + 5-(2-Hydroxyethyl)-4-methylthiazole  (cytosol)

Subsystem: Thiamine metabolism